KBase model GCF_000009345.1: genome-scale metabolic model of Yersinia enterocolitica subsp. enterocolitica 8081

The model has 1424 reactions, 1201 metabolites and 1028 genes. Metabolites by compartment: cytosol 1071, extracellular space 130.
The model file names no subsystems; reactions are grouped by the subsystem or pathway that their identifiers have in BiGG, VMH, KEGG or MetaCyc, so a group may be only a fragment of its pathway.

Subsystems (reactions, genes):
- Reactions with no subsystem: 222, 193
- Exchange and demand reactions: 133, 0
- Glycerophospholipid metabolism: 111, 21
- Transport: 75, 93
- Purine metabolism: 64, 53
- Transport, Inner Membrane: 62, 124
- Pyrimidine metabolism: 61, 43
- Porphyrin and chlorophyll metabolism: 36, 29
- Fatty acid biosynthesis: 28, 15
- Arginine and proline metabolism: 27, 26
- Glycine, serine and threonine metabolism: 24, 33
- Glycolysis / Gluconeogenesis: 22, 32
- Cysteine and methionine metabolism: 21, 21
- Phenylalanine, tyrosine and tryptophan biosynthesis: 19, 21
- Pentose phosphate pathway: 19, 24
- Fatty acid elongation: 18, 4
- Lipopolysaccharide biosynthesis: 18, 15
- Ubiquinone and other terpenoid-quinone biosynthesis: 17, 19
- Nicotinate and nicotinamide metabolism: 16, 16
- Oxidative Phosphorylation: 15, 34
- Histidine metabolism: 15, 14
- Alanine, aspartate and glutamate metabolism: 15, 22
- Amino sugar and nucleotide sugar metabolism: 15, 16
- Folate biosynthesis: 13, 10
- Vitamin B6 metabolism: 12, 9
- Pantothenate and CoA biosynthesis: 12, 11
- Pentose and glucuronate interconversions: 12, 11
- Terpenoid backbone biosynthesis: 12, 8
- Starch and sucrose metabolism: 11, 12
- Citrate cycle (TCA cycle): 11, 12
- Pyruvate metabolism: 11, 16
- Inorganic Ion Transport and Metabolism: 10, 22
- Propanoate metabolism: 10, 15
- Glyoxylate and dicarboxylate metabolism: 10, 12
- Lipopolysaccharide Biosynthesis / Recycling: 10, 1
- Riboflavin metabolism: 9, 6
- Valine, leucine and isoleucine biosynthesis: 9, 7
- Lysine biosynthesis: 9, 6
- Fructose and mannose metabolism: 8, 8
- One carbon pool by folate: 8, 5
- Valine, leucine and isoleucine degradation: 8, 6
- Cofactor and Prosthetic Group Biosynthesis: 7, 8
- Peptidoglycan biosynthesis: 7, 4
- Alternate Carbon Metabolism: 7, 6
- Thiamine metabolism: 7, 6
- Glutathione metabolism: 6, 12
- Streptomycin biosynthesis: 6, 6
- Fatty Acid Degradation: 6, 5
- Phenylalanine metabolism: 5, 8
- Nitrogen metabolism: 5, 5
- Inositol phosphate metabolism: 5, 5
- Galactose metabolism: 5, 8
- Lysine degradation: 4, 3
- beta-Alanine metabolism: 4, 5
- Transport, extracellular: 4, 4
- Sulfur metabolism: 4, 4
- Biotin metabolism: 4, 5
- Methane metabolism: 3, 4
- Glycerolipid metabolism: 3, 5
- Taurine and hypotaurine metabolism: 3, 4
- Transport, Vacuolar: 3, 4
- Transport, Outer Membrane Porin: 3, 6
- D-Glutamine and D-glutamate metabolism: 3, 3
- Cysteine Metabolism: 2, 4
- glycerol-3-phosphate to cytochrome bo oxidase electron transfer: 2, 3
- Lipid A-core biosynthesis (E. coli K-12): 2, 2
- Carbon fixation in photosynthetic organisms: 2, 4
- Aminobenzoate degradation: 2, 2
- superpathway of chorismate metabolism: 2, 1
- Citric Acid Cycle: 2, 8
- Tryptophan metabolism: 2, 2
- adenosylcobalamin biosynthesis II (aerobic): 2, 4
- D-Alanine metabolism: 2, 2
- aerobic respiration I (cytochrome c): 2, 9
- long-chain fatty acid activation: 2, 2
- Valine, leucine, and isoleucine metabolism: 2, 2
- Biosynthesis of siderophore group nonribosomal peptides: 1, 1
- S-adenosyl-L-methionine cycle I: 1, 1
- superpathway of (Kdo)2-lipid A biosynthesis: 1, 1
- (aminomethyl)phosphonate degradation: 1, 1
- Methionine Metabolism: 1, 1
- spermine and spermidine degradation I: 1, 1
- Purine and Pyrimidine Biosynthesis: 1, 1
- Cyanoamino acid metabolism: 1, 1
- glycerol degradation I: 1, 1
- Teichoic acid biosynthesis: 1, 1
- superpathway of phospholipid biosynthesis I (bacteria): 1, 3
- Peptidoglycan Metabolism: 1, 1
- 1,3-propanediol biosynthesis (engineered): 1, 1
- Lipoic acid metabolism: 1, 1
- L-idonate degradation: 1, 1
- superoxide radicals degradation: 1, 3
- Polyketide sugar unit biosynthesis: 1, 1
- Oxidoreduction of electron transfer metabolites: 1, 13
- rubber biosynthesis: 1, 1
- Alanine and Aspartate Metabolism: 1, 1
- Lipids: 1, 1
- glycerol degradation V: 1, 3
- heterolactic fermentation: 1, 1
- ATP biosynthesis: 1, 6
- Carbohydrates and related molecules: 1, 2
- Butanoate metabolism: 1, 2
- superpathway of methylglyoxal degradation: 1, 2
- ophiobolin F biosynthesis: 1, 1
- enterobacterial common antigen biosynthesis: 1, 1
- Quinone Biosynthesis: 1, 1
- Selenocompound metabolism: 1, 1
- 1,2-propanediol biosynthesis from lactate (engineered): 1, 1
- pyruvate fermentation to hexanol (engineered): 1, 1
- pyruvate to cytochrome bo oxidase electron transfer: 1, 1
- Methionine and cysteine metabolism: 1, 1
- Carbon fixation pathways in prokaryotes: 1, 8
- superpathway of cytosolic glycolysis (plants), pyruvate dehydrogenase and TCA cycle: 1, 2
- Channel-type facilitator: 1, 2
- Styrene degradation: 1, 1
- Inositol Metabolism: 1, 1
- Nucleotide Metabolism: 1, 1
- arsenic detoxification (mammals): 1, 2
- superpathway of histidine, purine, and pyrimidine biosynthesis: 1, 1
- Respiration: 1, 1
- sedoheptulose bisphosphate bypass: 1, 1
- pyruvate fermentation to ethanol II: 1, 1
- Alternate Carbon: 1, 1
- superpathway of purine nucleotides de novo biosynthesis II: 1, 1
- pentose phosphate pathway (oxidative branch) I: 1, 1
- Transport, periplasmatic: 1, 7
- Fatty acid activation: 1, 2
- Xylene degradation: 1, 1
- Benzoate degradation: 1, 1
- L-leucine degradation I: 1, 0
- Fatty acid synthesis: 1, 0
- L-lysine biosynthesis I: 1, 0

Biomass reaction GramNegativeBiomass auto biomass: 35.5403 H2O + 40.1102 ATP + 0.00309647 NAD + 0.00309647 NADP + 0.00309647 CoA + 0.00309647 FAD + 0.00309647 Pyridoxal phosphate + 0.00309647 S-Adenosyl-L-methionine + 0.219088 L-Glutamate + 0.00309647 Heme + 0.00309647 Mn2+ + 0.50987 Glycine + 0.00309647 Zn2+ + 0.427934 L-Alanine + 0.135407 GTP + 0.285438 L-Lysine + 0.200831 L-Aspartate + 0.00309647 GSH + 0.00309647 Sulfate + 0.246697 L-Arginine + 0.0841036 CTP + 0.219088 L-Glutamine + 0.179456 L-Serine + 0.00309647 TPP + 0.00309647 Cu2+ + 0.127801 L-Methionine + 0.0908319 UTP + 0.00309647 Ca2+ + 0.0472019 L-Tryptophan + 0.154519 L-Phenylalanine + 0.120677 L-Tyrosine + 0.0761465 L-Cysteine + 0.00309647 Tetrahydrofolate + 0.00309647 Cl- + 0.375389 L-Leucine + 0.0169183 dATP + 0.00309647 Putrescine + 0.0792636 L-Histidine + 0.184355 L-Proline + 0.200831 L-Asparagine + 0.00309647 Co2+ + 0.352233 L-Valine + 0.211073 L-Threonine + 0.00309647 Calomide + 0.00309647 10-Formyltetrahydrofolate + 0.00309647 K+ + 0.00309647 Riboflavin + 0.015124 dGTP + 0.00309647 Mg + 0.00309647 Spermidine + 0.241799 L-Isoleucine + 0.00309647 5-Methyltetrahydrofolate + 0.015124 dCTP + 0.0169183 TTP + 0.00309647 Siroheme + 0.0250106 Bactoprenyl diphosphate + 0.00309647 Fe2+ + 0.00309647 fe3 + 0.00309647 ACP + 0.00309647 2-Demethylmenaquinone 8 + 0.0250106 core oligosaccharide lipid A + 0.00309647 Menaquinone 8 + 0.010648 phosphatidylethanolamine dioctadecanoyl + 0.010648 Phosphatidylglycerol dioctadecanoyl + 0.00309647 Ubiquinone-8 + 0.0250106 Peptidoglycan polymer (n subunits) + 0.010648 Diisoheptadecanoylphosphatidylethanolamine + 0.010648 Dianteisoheptadecanoylphosphatidylethanolamine + 0.010648 Diisoheptadecanoylphosphatidylglycerol + 0.010648 Dianteisoheptadecanoylphosphatidylglycerol + 0.010648 Stearoylcardiolipin (B. subtilis) + 0.010648 Isoheptadecanoylcardiolipin (B. subtilis) + 0.010648 Anteisoheptadecanoylcardiolipin (B. subtilis) + Protein biosynthesis + DNA replication + RNA transcription => 40 ADP + 39.9969 Phosphate + 0.484603 PPi + 40 H+ + 0.00309647 Dimethylbenzimidazole + 0.00309647 Cobinamide + Biomass + 0.00309647 apo-ACP + 0.0250106 Peptidoglycan polymer (n-1 subunits)